EColiCore2 (ECC2) (klamt-lab/CommModelPy): Citric Acid Cycle
Organism: an organism or community that the file does not name
10 reactions.
The model file names no subsystems; reactions are grouped by the subsystem or pathway that their identifiers have in BiGG, VMH, KEGG or MetaCyc, so a group may be only a fragment of its pathway.

- Fumarate + Menaquinol8 => Menaquinone8 + Succinate in the cytosol. Fumarate reductase, no gene assigned.
- ATP + CoenzymeA + Succinate <=> ADP + Phosphate + Succinyl-CoA in the cytosol. Succinyl-CoA synthetase (ADP-forming) (EC 6.2.1.5), no gene assigned.
- 2-Demethylmenaquinol8 + Fumarate => 2-Demethylmenaquinone8 + Succinate in the cytosol. Fumarate reductase (EC 1.3.99.1), no gene assigned.
- Fumarate + H2O <=> L-Malate in the cytosol. Fumarase (EC 4.2.1.2), no gene assigned.
- L-Malate + Nicotinamideadeninedinucleotide <=> H+ + Nicotinamideadeninedinucleotide-reduced + Oxaloacetate in the cytosol. Malate dehydrogenase (EC 1.1.1.299, 1.1.1.37), no gene assigned.
- Acetyl-CoA + H2O + Oxaloacetate => Citrate + CoenzymeA + H+ in the cytosol. Citrate synthase (EC 2.3.3.1, 2.3.3.16, 2.3.3.3), no gene assigned.
- Citrate <=> cis-Aconitate + H2O in the cytosol. Aconitase (half-reaction A, Citrate hydro-lyase) (EC 4.2.1.3), no gene assigned.
- cis-Aconitate + H2O <=> Isocitrate in the cytosol. Aconitase (half-reaction B, Isocitrate hydro-lyase) (EC 4.2.1.3), no gene assigned.
- Isocitrate + Nicotinamideadeninedinucleotidephosphate <=> 2-Oxoglutarate + CO2 + Nicotinamideadeninedinucleotidephosphate-reduced in the cytosol. Isocitrate dehydrogenase (NADP) (EC 1.1.1.42), no gene assigned.
- 2-Oxoglutarate + CoenzymeA + Nicotinamideadeninedinucleotide => CO2 + Nicotinamideadeninedinucleotide-reduced + Succinyl-CoA in the cytosol. 2-Oxogluterate dehydrogenase (EC 1.2.1.52, 1.2.4.2, 1.8.1.4), no gene assigned.